# Cardiolipin Biosynthesis CL(i-13:0/a-21:0/i-15:0/i-13:0) (SMP0056403, PW057321)

Organism: Homo sapiens
Category: Metabolite Pathway / Disease

## Description
Cardiolipin (CL) is an important component of the inner mitochondrial membrane where it constitutes about 20% of the total lipid composition. It is essential for the optimal function of numerous enzymes that are involved in mitochondrial energy metabolism. (Wikipedia) Cardiolipin biosynthesis occurs mainly in the mitochondria, but there also exists an alternative synthesis route for CDP-diacylglycerol that takes place in the endoplasmic reticulum. This second route may supplement this pathway. All membrane-localized enzymes are coloured dark green in the image. First, dihydroxyacetone phosphate (or glycerone phosphate) from glycolysis is used by the cytosolic enzyme glycerol-3-phosphate dehydrogenase [NAD(+)] to synthesize sn-glycerol 3-phosphate. Second, the mitochondrial outer membrane enzyme glycerol-3-phosphate acyltransferase esterifies an acyl-group to the sn-1 position of sn-glycerol 3-phosphate to form 1-acyl-sn-glycerol 3-phosphate (lysophosphatidic acid or LPA). Third, the enzyme 1-acyl-sn-glycerol-3-phosphate acyltransferase converts LPA into phosphatidic acid (PA or 1,2-diacyl-sn-glycerol 3-phosphate) by esterifying an acyl-group to the sn-2 position of the glycerol backbone. PA is then transferred to the inner mitochondrial membrane to continue cardiolipin synthesis. Fourth, magnesium-dependent phosphatidate cytidylyltransferase catalyzes the conversion of PA into CDP-diacylglycerol. Fifth, CDP-diacylglycerol--glycerol-3-phosphate 3-phosphatidyltransferase synthesizes phosphatidylglycerophosphate (PGP). Sixth, phosphatidylglycerophosphatase and protein-tyrosine phosphatase dephosphorylates PGP to form phosphatidylglycerol (PG). Last, cardiolipin synthase catalyzes the synthesis of cardiolipin by transferring a phosphatidyl group from a second CDP-diacylglycerol to PG. It requires a divalent metal cation cofactor. Newly synthesized cardiolipins undergo remodeling, a process carried out by the enzyme tafazzin. A mutated tafazzin gene disrupts this post-synthetic remodeling and causes Barth syndrome (BTHS), an X-linked human disease (PMID: 16973164). BTHS patients seem to lack acyl specificity and consequently, many potential cardiolipin species can exist (PMID: 16226238).

## Proteins
Phosphatidate cytidylyltransferase 2 (CDS2, O95674); Cardiolipin synthase (CRLS1, Q9UJA2); CDP-diacylglycerol--glycerol-3-phosphate 3-phosphatidyltransferase, mitochondrial (PGS1, Q32NB8); Glycerol-3-phosphate acyltransferase 1, mitochondrial (GPAM, Q9HCL2); Glycerol-3-phosphate dehydrogenase [NAD(+)], cytoplasmic (GPD1, P21695); Phosphatidylglycerophosphatase and protein-tyrosine phosphatase 1 (PTPMT1, Q8WUK0); 1-acyl-sn-glycerol-3-phosphate acyltransferase epsilon (AGPAT5, Q9NUQ2)

## Metabolites
Anteisoheneicosanoyl-CoA; CDP-DG(i-13:0/a-21:0); CDP-DG(i-15:0/i-13:0); CL(i-13:0/a-21:0/i-15:0/i-13:0); Coenzyme A; Cytidine monophosphate; Cytidine triphosphate; Dihydroxyacetone phosphate; Glycerol 3-phosphate; Hydrogen Ion; Isotridecanoyl-CoA; LPA(i-13:0/0:0); NAD; NADH; PA(i-13:0/a-21:0); PG(i-13:0/a-21:0); PGP(i-13:0/a-21:0); Phosphate; Pyrophosphate; Water

## Steps
1. NADH + Dihydroxyacetone phosphate + Hydrogen Ion => NAD + Glycerol 3-phosphate; enzyme: Glycerol-3-phosphate dehydrogenase [NAD(+)], cytoplasmic (GPD1)
2. Isotridecanoyl-CoA + Glycerol 3-phosphate => Coenzyme A + LPA(i-13:0/0:0); enzyme: Glycerol-3-phosphate acyltransferase 1, mitochondrial (GPAM)
3. LPA(i-13:0/0:0) + Anteisoheneicosanoyl-CoA => Coenzyme A + PA(i-13:0/a-21:0); enzyme: 1-acyl-sn-glycerol-3-phosphate acyltransferase epsilon (AGPAT5)
4. Cytidine triphosphate + PA(i-13:0/a-21:0) => Pyrophosphate + CDP-DG(i-13:0/a-21:0); enzyme: Phosphatidate cytidylyltransferase 2 (CDS2); EC 2.7.7.41
5. CDP-DG(i-13:0/a-21:0) + Glycerol 3-phosphate => Cytidine monophosphate + PGP(i-13:0/a-21:0); enzyme: CDP-diacylglycerol--glycerol-3-phosphate 3-phosphatidyltransferase, mitochondrial (PGS1); EC 2.7.8.5
6. PGP(i-13:0/a-21:0) + Water => PG(i-13:0/a-21:0) + Phosphate; enzyme: Phosphatidylglycerophosphatase and protein-tyrosine phosphatase 1 (PTPMT1)
7. CDP-DG(i-15:0/i-13:0) + PG(i-13:0/a-21:0) => Cytidine monophosphate + CL(i-13:0/a-21:0/i-15:0/i-13:0); enzyme: Cardiolipin synthase (CRLS1)

## Linked pathways
Glycolysis via Dihydroxyacetone phosphate

## References
PMID 16678169, PMID 21173190, PMID 22409430, PMID 18238778, PMID 16460752, PMID 24549054, PMID 7772607, PMID 14702039, PMID 17974005